Drug metabolism - cytochrome P450 in Lacticaseibacillus paracasei subsp. paracasei Lpp189
Subsystem of Lactobacillus paracasei subsp. paracasei Lpp189 (Tjmoutinho/Lactobacillus), a genome-scale metabolic model of Lacticaseibacillus paracasei subsp. paracasei Lpp189. It holds 3 reactions and 2 genes.
The model file names no subsystems; reactions are grouped by the subsystem or pathway that their identifiers have in BiGG, VMH, KEGG or MetaCyc, so a group may be only a fragment of its pathway.

1. 4-hydroxy-5-phenyltetrahydro-1,3-oxazin-2-one:NAD+ oxidoreductase, EC 1.1.1.1
   NAD + 4-Hydroxy-5-phenyltetrahydro-1,3-oxazin-2-one <-> NADH + H+ + 5-Phenyl-1,3-oxazinane-2,4-dione  (cytosol)
   Genes: 1256203_._3_._peg_._107 or 1256203_._3_._peg_._2526

2. alcophosphamide:NAD+ oxidoreductase, EC 1.1.1.1
   NADH + H+ + Aldophosphamide <-> NAD + Alcophosphamide  (cytosol)
   Genes: 1256203_._3_._peg_._107 or 1256203_._3_._peg_._2526

3. 2-phenyl-1,3-propanediol monocarbamate:NAD+ oxidoreductase, EC 1.1.1.1
   NAD + 2-Phenyl-1,3-propanediol monocarbamate <-> NADH + H+ + 3-Carbamoyl-2-phenylpropionaldehyde  (cytosol)
   Genes: 1256203_._3_._peg_._107 or 1256203_._3_._peg_._2526